B_producta (DriesClose/Validation-PaRMMoSaHN): methylerythritol phosphate pathway I
Organism: an organism or community that the file does not name
13 reactions and 7 genes.

- CTP + 2-C-methyl-D-erythritol4-phosphate <-> PPi + 4--cytidine5-diphospho-2-C-methyl-D-erythritol in the cytosol. CTP: 2-C-Methyl-D-erythritol 4-phosphate cytidylyltransferase (EC 2.7.7.60), encoded by OCPOBL_00090. KEGG R05633; MetaNetX MNXR96807.
- ATP + 4--cytidine5-diphospho-2-C-methyl-D-erythritol -> H+ + ADP + 2-phospho-4--cytidine5-diphospho-2-C-methyl-D-erythritol in the cytosol. ATP:4-(Cytidine 5'-diphospho)-2-C-methyl-D-erythritol 2-phosphotransferase (EC 2.7.1.148), encoded by OCPOBL_21990. KEGG R05634; MetaNetX MNXR96558.
- 2-phospho-4--cytidine5-diphospho-2-C-methyl-D-erythritol -> CMP + 2-C-methyl-D-erythritol2-4-cyclodiphosphate in the cytosol. 2-Phospho-4-(cytidine 5'-diphospho)-2-C-methyl-D-erythritol CMP-lyase (cyclizing) (EC 4.6.1.12), encoded by OCPOBL_28510. KEGG R05637; MetaNetX MNXR101424.
- H+ + NADH + 2-C-methyl-D-erythritol2-4-cyclodiphosphate -> H2O + NAD + 1-Hydroxy-2-methyl-2-butenyl 4-diphosphate in the cytosol. 2C-methyl-D-erythritol 2,4 cyclodiphosphate dehydratase (EC 1.17.7.3), encoded by OCPOBL_25685.
- H+ + NADPH + 1-Hydroxy-2-methyl-2-butenyl 4-diphosphate -> H2O + NADP + Isopentenyldiphosphate in the cytosol. isopentenyl-diphosphate:NAD(P)+ oxidoreductase (EC 1.17.7.4, 1.17.1.2), encoded by OCPOBL_06190.
- Isopentenyldiphosphate <-> DMAPP in the cytosol. Isopentenyl-diphosphate delta3-delta2-isomerase (EC 5.3.3.2), no gene assigned. KEGG R01123; MetaNetX MNXR100796.
- H2O + NAD + DMAPP -> H+ + NADH + 1-Hydroxy-2-methyl-2-butenyl 4-diphosphate in the cytosol. 1-hydroxy-2-methyl-2-(E)-butenyl 4-diphosphate reductase (dmpp) (EC 1.17.7.4, 1.17.1.2), encoded by OCPOBL_06190.
- H+ + NADPH + 1-Hydroxy-2-methyl-2-butenyl 4-diphosphate -> H2O + NADP + DMAPP in the cytosol. dimethyallyl diphosphate:NADP+ oxidoreductase (EC 1.17.7.4, 1.17.1.2), encoded by OCPOBL_06190.
- H+ + NADH + 1-Hydroxy-2-methyl-2-butenyl 4-diphosphate -> H2O + NAD + Isopentenyldiphosphate in the cytosol. isopentenyl-diphosphate:NAD+ oxidoreductase (EC 1.17.7.4, 1.17.1.2), encoded by OCPOBL_06190.
- 2 H+ + 2-C-methyl-D-erythritol2-4-cyclodiphosphate + 2 Reducedferredoxin -> H2O + 1-Hydroxy-2-methyl-2-butenyl 4-diphosphate + 2 Oxidizedferredoxin in the cytosol. (E)-4-hydroxy-3-methylbut-2-enyl-diphosphate synthase (EC 1.17.7.3), encoded by OCPOBL_25685.
- H+ + Pyruvate + Glyceraldehyde3-phosphate -> CO2 + 1-deoxy-D-xylulose5-phosphate in the cytosol. 1-Deoxy-D-xylulose-5-phosphate pyruvate-lyase (carboxylating) (EC 2.2.1.7, 4.1.3.37), encoded by OCPOBL_03605. KEGG R05636; MetaNetX MNXR97831.
- NADP + 2-C-methyl-D-erythritol4-phosphate <-> H+ + NADPH + 1-deoxy-D-xylulose5-phosphate in the cytosol. 1-Deoxy-D-xylulose-5-phosphate isomeroreductase (EC 1.1.1.267), encoded by OCPOBL_04505. KEGG R05688; MetaNetX MNXR97830.
- Isopentenyl phosphate <-> DMAP in the cytosol. Isopentenyl phosphate isomerase (EC 5.3.3.2), no gene assigned.